One subsystem of 1948480.0 (lanl/friendlyNets), a genome-scale metabolic model of Dehalococcoidia bacterium UBA2158: 10 reactions and 5 genes.
The model file names no subsystems; reactions are grouped by the subsystem or pathway that their identifiers have in BiGG, VMH, KEGG or MetaCyc, so a group may be only a fragment of its pathway.

reaction | equation | compartment | EC | gene rule | PMID
D-ribulose 5-phosphate formate-lyase (L-3,4-dihydroxybutan-2-one 4-phosphate-forming) | D-Ribulose5-phosphate → Formate + 3-4-dihydroxy-2-butanone4-phosphate + H+ | cytosol | 4.1.99.12 | MCZ7578642.1 | -
5-amino-6-(D-ribitylamino)uracil butanedionetransferase | 4--1-D-Ribitylamino-5-aminouracil + 3-4-dihydroxy-2-butanone4-phosphate → 6-7-Dimethyl-8--1-D-ribityllumazine + 2 H2O + Phosphate + H+ | cytosol | 2.5.1.78 | MCZ7578643.1 | -
6,7-Dimethyl-8-(1-D-ribityl)lumazine:6,7-dimethyl-8-(1-D-ribityl)lumazine 2,3-butanediyltransferase | H+ + 2 6-7-Dimethyl-8--1-D-ribityllumazine → Riboflavin + 4--1-D-Ribitylamino-5-aminouracil | cytosol | 2.5.1.9 | MCZ7578641.1 | -
ATP:riboflavin 5'-phosphotransferase | Riboflavin + ATP → FMN + ADP + H+ | cytosol | 2.7.1.26 | MCZ7578883.1 | -
ATP:FMN adenylyltransferase | ATP + FMN → PPi + FAD | cytosol | 2.7.7.2 | MCZ7578883.1 | -
GTP 7,8-8,9-dihydrolase (diphosphate-forming) | GTP + 3 H2O → 2,5-Diamino-6-(5'-phosphoribosylamino)-4-pyrimidineone + PPi + Formate + 3 H+ | cytosol | 3.5.4.25 | MCZ7578642.1 | -
2,5-Diamino-6-hydroxy-4-(5-phosphoribosylamino)-pyrimidine 2-aminohydrolase | H2O + H+ + 2,5-Diamino-6-(5'-phosphoribosylamino)-4-pyrimidineone → 5-Amino-6--5-phosphoribosylaminouracil + NH3 | cytosol | 3.5.4.26 | MCZ7579056.1 | -
5-amino-6-(5-phosphoribitylamino)uracil:NADP+ 1'-oxidoreductase | 5-Amino-6--5-phosphoribitylaminouracil + NADP ⇌ NADPH + H+ + 5-Amino-6--5-phosphoribosylaminouracil | cytosol | 1.1.1.193 | MCZ7579056.1 | -
2,5-diamino-6-ribitylamino-4(3H)-pyrimidinone 5'-phosphate deaminase | 2,5-diamino-6-ribitylamino-4(3H)-pyrimidinone 5'-phosphate + H2O + H+ → NH3 + 5-Amino-6--5-phosphoribitylaminouracil | cytosol | 3.5.4.- | MCZ7579056.1 | -
pyrimidine phosphatase | H2O + 5-Amino-6--5-phosphoribitylaminouracil → Phosphate + 4--1-D-Ribitylamino-5-aminouracil | cytosol | 3.1.3.-, 3.1.3.104 | - | -

Subsystem: Riboflavin metabolism